One subsystem of Path2Models BMID000000140430, a genome-scale metabolic model of Methylomicrobium alcaliphilum (strain DSM 19304 / NCIMB 14124 / VKM B-2133 / 20Z): 35 reactions and 44 genes.
The model assigns no subsystems; reactions are grouped by the KEGG pathway of their KEGG reaction, so a group may be only a fragment of its pathway. Arrows are two-way because the pipeline did not curate directions.

1. GDP-L-fucose:NADP+ 4-oxidoreductase (3,5-epimerizing), EC 1.1.1.271
   H(+) + GDP-4-dehydro-6-deoxy-alpha-D-mannose(2-) + NADPH ⇌ GDP-beta-L-fucose(2-) + NADP(+)  (intracellular)
   Genes: MEALZ_0429 or MetaCyc_GJFB_432_MONOMER

2. UDP-N-acetylmuramate:NADP+ oxidoreductase, EC 1.1.1.158
   H(+) + UDP-N-acetyl-3-O-(1-carboxylatovinyl)-alpha-D-glucosamine + NADPH ⇌ NADP(+) + UDP-N-acetyl-alpha-D-muramate  (intracellular)
   Genes: MEALZ_3599 or MetaCyc_GJFB_3623_MONOMER

3. UDP-N-acetylmuramate:NADP+ oxidoreductase, EC 1.1.1.158
   H(+) + NADH(2-) + UDP-N-acetyl-3-O-(1-carboxylatovinyl)-alpha-D-glucosamine ⇌ UDP-N-acetyl-alpha-D-muramate + NAD(+)  (intracellular)
   Genes: MEALZ_3599

4. UDP-glucose:NAD+ 6-oxidoreductase, EC 1.1.1.22
   H2O + UDP-D-glucose(2-) + 2 NAD(+) ⇌ 3 H(+) + 2 NADH(2-) + UDP-alpha-D-glucuronate(3-)  (intracellular)
   Genes: MEALZ_0384 or MetaCyc_GJFB_388_MONOMER

5. UDP-N-acetyl-D-mannosamine:NAD+ 1-oxidoreductase, EC 1.1.1.336
   H2O + 2 NAD(+) + UDP-N-acetyl-alpha-D-mannosamine ⇌ 3 H(+) + 2 NADH(2-) + UDP-N-acetyl-alpha-D-mannosaminouronate  (intracellular)
   Genes: MEALZ_3538

6. R06894, EC 1.1.1.-
   H2O + 2 NAD(+) + UDP-N-acetyl-alpha-D-galactosamine ⇌ 2 H(+) + H(+) + 2 NADH(2-) + UDP-N-2-acetamido-2-deoxy-alpha-D-glucuronate  (intracellular)
   Genes: MEALZ_1897

7. UDP-glucuronate 4-epimerase, EC 5.1.3.6
   UDP-alpha-D-galacturonate ⇌ UDP-alpha-D-glucuronate(3-)  (intracellular)
   Genes: MEALZ_1898

8. GDP-mannose 4,6-hydro-lyase (GDP-4-dehydro-6-deoxy-D-mannose-forming), EC 4.2.1.47
   H2O + GDP-4-dehydro-6-deoxy-alpha-D-mannose(2-) ⇌ GDP-alpha-D-mannose  (intracellular)
   Genes: MEALZ_0428 or MetaCyc_GJFB_431_MONOMER

9. GTP:alpha-D-mannose-1-phosphate guanylyltransferase, EC 2.7.7.13
   H(+) + GTP + alpha-D-mannose 1-phosphate(2-) ⇌ diphosphate(3-) + GDP-alpha-D-mannose  (intracellular)
   Genes: MEALZ_2755 or MetaCyc_GJFB_2770_MONOMER

10. GDP:D-mannose-1-phosphate guanylyltransferase, EC 2.7.7.22
   H(+) + GDP-alpha-D-mannose + phosphate ⇌ H(+) + GDP(2-) + alpha-D-mannose 1-phosphate(2-)  (intracellular)
   Genes: MEALZ_2755 or MetaCyc_GJFB_2770_MONOMER

11. D-mannose 6-phosphate 1,6-phosphomutase, EC 5.4.2.8
   alpha-D-mannose 1-phosphate(2-) ⇌ D-mannopyranose 6-phosphate(2-)  (intracellular)
   Genes: MEALZ_0132 or MEALZ_3227 or MetaCyc_GJFB_3244_MONOMER

12. D-mannose-6-phosphate aldose-ketose-isomerase, EC 5.3.1.8
   beta-D-fructofuranose 6-phosphate(2-) ⇌ D-mannopyranose 6-phosphate(2-)  (intracellular)
   Genes: MetaCyc_GJFB_2770_MONOMER

13. UTP:alpha-D-glucose-1-phosphate uridylyltransferase, EC 2.7.7.9
   H(+) + diphosphate(3-) + UDP-D-glucose(2-) ⇌ H(+) + UTP (3-) + alpha-D-glucose 1-phosphate(2-)  (intracellular)
   Genes: MEALZ_2754 or MetaCyc_GJFB_2769_MONOMER

14. alpha-D-Glucose 1-phosphate 1,6-phosphomutase, EC 5.4.2.10, 5.4.2.2, 5.4.2.5, 5.4.2.6, 5.4.2.8
   alpha-D-glucose 6-phosphate(2-) ⇌ alpha-D-glucose 1-phosphate(2-)  (intracellular)
   Genes: MEALZ_0132 or MEALZ_1221 or MetaCyc_GJFB_135_MONOMER or MetaCyc_GJFB_1236_MONOMER

15. ATP:alpha-D-glucose-1-phosphate adenylyltransferase, EC 2.7.7.27
   H(+) + ATP + alpha-D-glucose 1-phosphate(2-) ⇌ diphosphate(3-) + ADP-D-glucose  (intracellular)
   Genes: MEALZ_3506 or MetaCyc_GJFB_3528_MONOMER

16. UTP:N-acetyl-alpha-D-glucosamine-1-phosphate uridylyltransferase, EC 2.7.7.23
   H(+) + diphosphate(3-) + UDP-N-acetyl-alpha-D-glucosamine(2-) ⇌ H(+) + UTP (3-) + N-acetyl-alpha-D-glucosamine 1-phosphate(2-)  (intracellular)
   Genes: MEALZ_0337 or MetaCyc_GJFB_341_MONOMER

17. Acetyl-CoA:D-glucosamine-1-phosphate N-acetyltransferase, EC 2.3.1.157
   H(+) + CoA + N-acetyl-alpha-D-glucosamine 1-phosphate(2-) ⇌ acetyl-CoA(4-) + alpha-D-glucosamine 1-phosphate(1-)  (intracellular)
   Genes: MEALZ_0337 or MetaCyc_GJFB_341_MONOMER

18. D-Glucosamine 1-phosphate 1,6-phosphomutase, EC 5.4.2.10, 5.4.2.2
   alpha-D-glucosamine 1-phosphate(1-) ⇌ 2-ammonio-2-deoxy-D-glucopyranose 6-phosphate(1-)  (intracellular)
   Genes: MEALZ_1810 or MetaCyc_GJFB_1826_MONOMER

19. L-glutamine:D-fructose-6-phosphate isomerase (deaminating), EC 2.6.1.16
   L-glutamine zwitterion + beta-D-fructofuranose 6-phosphate(2-) ⇌ 2-ammonio-2-deoxy-D-glucopyranose 6-phosphate(1-) + L-glutamate  (intracellular)
   Genes: MEALZ_0338 or MetaCyc_GJFB_342_MONOMER

20. D-glucosamine-6-phosphate aminohydrolase (ketol isomerizing), EC 3.5.99.6
   H2O + 2-ammonio-2-deoxy-D-glucopyranose 6-phosphate(1-) ⇌ NH4(+) + beta-D-fructofuranose 6-phosphate(2-)  (intracellular)
   Genes: MEALZ_0338

21. alpha-D-Glucose 6-phosphate ketol-isomerase, EC 5.3.1.9
   beta-D-fructofuranose 6-phosphate(2-) ⇌ alpha-D-glucose 6-phosphate(2-)  (intracellular)
   Genes: MEALZ_0104 or MetaCyc_GJFB_105_MONOMER

22. ATP:alpha-D-glucose 6-phosphotransferase, EC 2.7.1.1, 2.7.1.2
   H(+) + alpha-D-glucose 6-phosphate(2-) + ADP ⇌ ATP + alpha-D-glucose  (intracellular)
   Genes: MEALZ_0701

23. Polyphosphate:D-glucose 6-phosphotransferase, EC 2.7.1.63
   an oligophosphate + alpha-D-glucose ⇌ an oligophosphate + alpha-D-glucose 6-phosphate(2-)  (intracellular)
   Genes: MEALZ_0701

24. ATP:D-fructose 6-phosphotransferase, EC 2.7.1.1, 2.7.1.4
   H(+) + ADP + beta-D-fructofuranose 6-phosphate(2-) ⇌ beta-D-fructofuranose + ATP  (intracellular)
   Genes: MEALZ_0616

25. CTP:N-acetylneuraminate cytidylyltransferase, EC 2.7.7.43
   H(+) + diphosphate(3-) + CMP-N-acetyl-beta-neuraminate ⇌ N-acetylneuraminate + CTP(3-)  (intracellular)
   Genes: MEALZ_0732

26. phosphoenolpyruvate:N-acetyl-D-mannosamine C-(1-carboxyvinyl)transferase (phosphate-hydrolysing, 2-carboxy-2-oxoethyl-forming), EC 2.5.1.56, 4.1.3.19
   H2O + N-acetyl-alpha-D-mannosamine + phosphoenolpyruvate ⇌ N-acetylneuraminate + phosphate  (intracellular)
   Genes: MEALZ_0745

27. CTP:N-glycoloylneuraminate cytidylyltransferase, EC 2.7.7.43
   H(+) + diphosphate(3-) + CMP-N-glycoloyl-beta-neuraminate(2-) ⇌ N-glycoloylneuraminate + CTP(3-)  (intracellular)
   Genes: MEALZ_0732

28. UDP-glucose:alpha-D-galactose-1-phosphate uridylyltransferase, EC 2.7.7.12
   alpha-D-galactose 1-phosphate(2-) + UDP-D-glucose(2-) ⇌ alpha-D-glucose 1-phosphate(2-) + UDP-alpha-D-galactose  (intracellular)

29. UDP-glucose 4-epimerase, EC 5.1.3.2
   UDP-D-glucose(2-) ⇌ UDP-alpha-D-galactose  (intracellular)
   Genes: MEALZ_2758 or MetaCyc_GJFB_64_MONOMER or MetaCyc_GJFB_2773_MONOMER

30. UDP-N-acetyl-D-glucosamine 2-epimerase, EC 3.2.1.-, 3.2.1.183, 5.1.3.14
   H2O + UDP-N-acetyl-alpha-D-glucosamine(2-) ⇌ H(+) + UDP + N-acetyl-alpha-D-mannosamine  (intracellular)
   Genes: MEALZ_2828 or MetaCyc_GJFB_2838_MONOMER

31. UDP-N-acetyl-D-glucosamine 2-epimerase, EC 5.1.3.14
   UDP-N-acetyl-alpha-D-glucosamine(2-) ⇌ UDP-N-acetyl-alpha-D-mannosamine  (intracellular)
   Genes: MEALZ_2828 or MetaCyc_GJFB_2838_MONOMER

32. Phosphoenolpyruvate:UDP-N-acetyl-D-glucosamine 1-carboxyvinyl-transferase, EC 2.5.1.7
   UDP-N-acetyl-alpha-D-glucosamine(2-) + phosphoenolpyruvate ⇌ UDP-N-acetyl-3-O-(1-carboxylatovinyl)-alpha-D-glucosamine + phosphate  (intracellular)
   Genes: MEALZ_0638 or MetaCyc_GJFB_646_MONOMER

33. chitobiose N-acetylglucosaminohydrolase, EC 3.2.1.52
   N,N'-diacetylchitobiose + H2O ⇌ 2 N-acetyl-D-glucosamine  (intracellular)
   Genes: MEALZ_3518 or MetaCyc_GJFB_3540_MONOMER

34. phosphoenolpyruvate:N-acetyl-D-mannosamine-6-phosphate C-(1-carboxyvinyl)transferase (phosphate-hydrolysing, 2-carboxy-2-oxoethyl-forming), EC 2.5.1.56, 2.5.1.57
   N-acetyl-D-mannosamine-6-phosphate + H2O + phosphoenolpyruvate ⇌ N-acetylneuraminate-9-phosphate + phosphate  (intracellular)
   Genes: MEALZ_0745

35. N-acetylmuramate 6-phosphate hydro-lyase (N-acetyl-D-glucosamine 6-phosphate forming), EC 4.2.1.126
   (R)-lactate + N-acetyl-D-glucosamine 6-phosphate ⇌ N-acetyl-beta-muramate 6-phosphate + H2O  (intracellular)

Subsystem: Amino sugar and nucleotide sugar metabolism